SRR9206167.asm1 (Gibbons-Lab/2021_microbiome_course_data): Pentose phosphate pathway
Organism: an organism or community that the file does not name
12 reactions and 10 genes.
The model file names no subsystems; reactions are grouped by the subsystem or pathway that their identifiers have in BiGG, VMH, KEGG or MetaCyc, so a group may be only a fragment of its pathway.

1. Glucose 6-phosphate dehydrogenase, EC 1.1.1.363, 1.1.1.49
   D-Glucose 6-phosphate + NADP+ <-> 6-phospho-D-glucono-1,5-lactone + H+ + NADPH  (cytosol)

2. 6-phosphogluconolactonase, EC 3.1.1.31
   6-phospho-D-glucono-1,5-lactone + H2O -> 6-Phospho-D-gluconate + H+  (cytosol)
   Genes: k141_31_56

3. 6-phosphogluconate dehydratase, EC 4.2.1.12
   6-Phospho-D-gluconate -> 2-Dehydro-3-deoxy-D-gluconate 6-phosphate + H2O  (cytosol)
   Genes: k141_55_31

4. 2-dehydro-3-deoxy-phosphogluconate aldolase, EC 4.1.2.14, 4.1.2.55
   2-Dehydro-3-deoxy-D-gluconate 6-phosphate -> Glyceraldehyde 3-phosphate + Pyruvate  (cytosol)

5. Transaldolase, EC 2.2.1.2
   Glyceraldehyde 3-phosphate + Sedoheptulose 7-phosphate <-> D-Erythrose 4-phosphate + D-Fructose 6-phosphate  (cytosol)
   Genes: k141_54_1

6. Sedoheptulose 1,7-bisphosphate D-glyceraldehyde-3-phosphate-lyase, EC 4.1.2.13
   Sedoheptulose 1,7-bisphosphate <-> Dihydroxyacetone phosphate + D-Erythrose 4-phosphate  (cytosol)
   Genes: k141_53_293

7. Transketolase, EC 2.2.1.1
   D-Erythrose 4-phosphate + D-Xylulose 5-phosphate <-> D-Fructose 6-phosphate + Glyceraldehyde 3-phosphate  (cytosol)
   Genes: k141_11_40

8. Transketolase, EC 2.2.1.1
   Alpha-D-Ribose 5-phosphate + D-Xylulose 5-phosphate <-> Glyceraldehyde 3-phosphate + Sedoheptulose 7-phosphate  (cytosol)
   Genes: k141_11_40

9. Phosphofructokinase (s7p), EC 2.7.1.11
   ATP + Sedoheptulose 7-phosphate -> ADP + H+ + Sedoheptulose 1,7-bisphosphate  (cytosol)
   Genes: k141_2_38 or k141_42_144

10. Glucose 6 phosphate isomerase, EC 5.1.3.15, 5.3.1.9
   D-Glucose 6-phosphate <-> Beta D glucose 6 phosphate  (cytosol)
   Genes: k141_2_141

11. Ribose-5-phosphate isomerase, EC 5.3.1.6
   Alpha-D-Ribose 5-phosphate <-> D-Ribulose 5-phosphate  (cytosol)
   Genes: k141_45_39

12. Ribulose 5-phosphate 3-epimerase, EC 5.1.3.1
   D-Ribulose 5-phosphate <-> D-Xylulose 5-phosphate  (cytosol)
   Genes: k141_45_68

Genes: k141_55_31, k141_53_293, k141_2_141, k141_2_38, k141_42_144, k141_31_56, k141_45_68, k141_45_39, k141_54_1, k141_11_40